D-myo-inositol (1,4,5,6)-tetrakisphosphate biosynthesis in Thalassiosira pseudonana
Subsystem of phaeogem Thalassiosira pseudonana, a genome-scale metabolic model of Thalassiosira pseudonana. It holds 3 reactions and 3 genes.

reaction | equation | compartment | EC | gene rule | PMID
2.7.1.133-RXN: ATP:1D-myo-inositol-1,3,4-trisphosphate 6-phosphotransferase | D-myo-inositol (1,3,4)-trisphosphate + ATP → H+ + D-myo-inositol (1,3,4,6)-tetrakisphosphate + ADP | cytosol | - | (THAPSDRAFT_261937) or (THAPSDRAFT_264885) or (THAPSDRAFT_8726) | -
2.7.1.140-RXN: ATP:1D-myo-inositol-1,3,4,6-tetrakisphosphate 5-phosphotransferase | D-myo-inositol (1,3,4,6)-tetrakisphosphate + ATP → H+ + D-myo-inositol 1,3,4,5,6-pentakisphosphate + ADP | cytosol | - | THAPSDRAFT_8726 | -
RXN-7162: ATP:1D-myo-inositol-1,4,5-trisphosphate 6-phosphotransferase | D-myo-inositol (1,4,5,6)-tetrakisphosphate + ATP → H+ + D-myo-inositol 1,3,4,5,6-pentakisphosphate + ADP | cytosol | - | THAPSDRAFT_8726 | -

Genes: THAPSDRAFT_261937, THAPSDRAFT_264885, THAPSDRAFT_8726